Lipopolysaccharide biosynthesis in an organism or community that the file does not name
Subsystem of Mycoplasmatales_NWS_MAG_00008_testmultiplegenomes (TheMEMOLab/SalmonMicrobialGenomeAtlas_SMGA), a genome-scale metabolic model of an organism or community that the file does not name. It holds 29 reactions.

- D-Arabinose + Pyruvate => 3-Deoxy-D-manno-2-octulosonate in the cytosol. 3-Deoxy-D-manno-octulosonate synthase, no gene assigned.
- CTP + 3-Deoxy-D-manno-2-octulosonate => CMP-3-deoxy-D-manno-octulosonate + Diphosphate in the cytosol. 3-deoxy-manno-octulosonate cytidylyltransferase (EC 2.7.7.38), no gene assigned.
- CMP-3-deoxy-D-manno-octulosonate + KDO-lipid IV(A) <=> CMP + H+ + KDO(2)-lipid IV(A) in the cytosol. 3-deoxy-D-manno-octulosonic acid transferase, no gene assigned.
- Dodecanoyl-ACP (n-C12:0ACP) + KDO(2)-lipid IV(A) => acyl carrier protein + KDO(2)-lipid IV(A) with laurate in the cytosol. Endotoxin Synthesis (lauroyl transferase) (EC 2.3.1.241), no gene assigned.
- KDO(2)-lipid IV(A) with laurate + Myristoyl-ACP (n-C14:0ACP) => acyl carrier protein + KDO(2)-lipid (A) in the cytosol. Endotoxin Synthesis (myristoyl transferase) (EC 2.3.1.243), no gene assigned.
- ADP-L-glycero-D-manno-heptose + KDO(2)-lipid (A) => ADP + H+ + heptosyl-kdo2-lipidA in the cytosol. heptosyltransferase I (LPS core synthesis) (EC 2.4), no gene assigned.
- ADP-L-glycero-D-manno-heptose + heptosyl-kdo2-lipidA => ADP + H+ + heptosyl-heptosyl-kdo2-lipidA in the cytosol. heptosyltransferase II (LPS core synthesis) (EC 2), no gene assigned.
- ATP + heptosyl-heptosyl-kdo2-lipidA => ADP + H+ + phospho-heptosyl-heptosyl-kdo2-lipidA in the cytosol. LPS heptose kinase I (LPS core synthesis), no gene assigned.
- ADP-L-glycero-D-manno-heptose + phospho-heptosyl-heptosyl-kdo2-lipidA => ADP + H+ + heptosyl-phospho-heptosyl-heptosyl-kdo2-lipidA in the cytosol. heptosyltransferase III (LPS core synthesis), no gene assigned.
- ATP + heptosyl-phospho-heptosyl-heptosyl-kdo2-lipidA => ADP + H+ + phospho-heptosyl-phospho-heptosyl-heptosyl-kdo2-lipidA in the cytosol. LPS heptose kinase II (LPS core synthesis), no gene assigned.
- CMP-3-deoxy-D-manno-octulosonate + phospho-heptosyl-phospho-heptosyl-heptosyl-kdo2-lipidA => CMP + H+ + kdo-phospho-heptosyl-phospho-heptosyl-heptosyl-kdo2-lipidA in the cytosol. 3-deoxy-D-manno-octulosonic acid transferase III (LPS core biosynthesis), no gene assigned.
- dTDP-L-rhamnose + kdo-phospho-heptosyl-phospho-heptosyl-heptosyl-kdo2-lipidA => dTDP + H+ + inner core oligosaccharide lipid A (E coli) in the cytosol. rhamnosyltransferase I (LPS core biosynthesis), no gene assigned.
- inner core oligosaccharide lipid A (E coli) + UDPglucose => glucosyl-inner core oligosaccharide lipid A + H+ + UDP in the cytosol. glucosyltransferase I (LPS core synthesis), no gene assigned.
- glucosyl-inner core oligosaccharide lipid A + UDPglucose => galactosyl-glucosyl-inner core oligosaccharide lipid A + H+ + UDP in the cytosol. galactosyltransferase I (LPS core synthesis), no gene assigned.
- galactosyl-glucosyl-inner core oligosaccharide lipid A + UDPglucose => glucosyl-galactosyl-glucosyl-inner core oligosaccharide lipid A + H+ + UDP in the cytosol. glucosyltransferase II (LPS core synthesis), no gene assigned.
- glucosyl-galactosyl-glucosyl-inner core oligosaccharide lipid A + UDPglucose => glucosyl-glucosyl-galactosyl-glucosyl-inner core oligosaccharide lipid A + H+ + UDP in the cytosol. glucosyltransferase III (LPS core synthesis), no gene assigned.
- ADP-L-glycero-D-manno-heptose + glucosyl-glucosyl-galactosyl-glucosyl-inner core oligosaccharide lipid A => ADP + core oligosaccharide lipid A + H+ in the cytosol. heptosyltransferase IV (LPS core synthesis) (EC 2.4.1.56), no gene assigned.
- CMP-3-deoxy-D-manno-octulosonate + 2,3,23-Tetrakis(beta-hydroxymyristoyl)-D-glucosaminyl-1,6-beta-D-glucosamine 1,4-bisphosphate => CMP + H+ + KDO-lipid IV(A) in the cytosol. 3-deoxy-D-manno-octulosonic acid transferase (EC 2.4.99.12), no gene assigned.
- Sedoheptulose 7-phosphate <=> D-Glycero-D-manno-heptose 7-phosphate in the cytosol. sedoheptulose 7-phosphate isomerase (reversible), no gene assigned.
- ATP + D-Glycero-D-manno-heptose 7-phosphate => ADP + D-Glycero-D-manno-heptose 1,7-bisphosphate + H+ in the cytosol. D-glycero-D-manno-heptose 7-phosphate kinase, no gene assigned.
- D-Glycero-D-manno-heptose 1,7-bisphosphate + H2O => D-Glycero-D-manno-heptose 1-phosphate + phosphate in the cytosol. D-glycero-D-manno-heptose 1,7-bisphosphate phosphatase, no gene assigned.
- ATP + D-Glycero-D-manno-heptose 1-phosphate + H+ => ADP-D-glycero-D-manno-heptose + Diphosphate in the cytosol. D-glycero-D-manno-hepose 1-phosphate adenyltransferase (EC 2.7.7.70), no gene assigned.
- ADP-D-glycero-D-manno-heptose => ADP-L-glycero-D-manno-heptose in the cytosol. ADP-D-glycero-D-manno-heptose epimerase (EC 5.1.3.20), no gene assigned.
- dTDP-4-dehydro-6-deoxy-L-mannose(2-) + H+ + NADPH <=> dTDP-L-rhamnose + NADP+ in the cytosol. dTDP-4-dehydrorhamnose reductase, reversible, no gene assigned.
- H2O + UDP-3-O-(3-hydroxytetradecanoyl)-N-acetylglucosamine => Acetate + UDP-3-O-(3-hydroxytetradecanoyl)-D-glucosamine in the cytosol. UDP-3-O-acetylglucosamine deacetylase (EC 3.5.1.108), no gene assigned.
- (R)-3-Hydroxytetradecanoyl-[acyl-carrier protein] + UDP-3-O-(3-hydroxytetradecanoyl)-D-glucosamine => acyl carrier protein + H+ + UDP-2,3-bis(3-hydroxytetradecanoyl)glucosamine in the cytosol. UDP-3-O-(3-hydroxymyristoyl)glucosamine acyltransferase (EC 2.3.1.191), no gene assigned.
- 2,3-Bis(3-hydroxytetradecanoyl)-beta-D-glucosaminyl 1-phosphate + UDP-2,3-bis(3-hydroxytetradecanoyl)glucosamine => H+ + Lipid A Disaccharide + UDP in the cytosol. Lipid A disaccaride synthase (EC 2.4.1.182), no gene assigned.
- ATP + Lipid A Disaccharide => ADP + H+ + 2,3,23-Tetrakis(beta-hydroxymyristoyl)-D-glucosaminyl-1,6-beta-D-glucosamine 1,4-bisphosphate in the cytosol. Tetraacyldisaccharide 4kinase (EC 2.7.1.130), no gene assigned.
- H2O + UDP-2,3-bis(3-hydroxytetradecanoyl)glucosamine => 2 H+ + 2,3-Bis(3-hydroxytetradecanoyl)-beta-D-glucosaminyl 1-phosphate + UMP in the cytosol. UDP-sugar hydrolase (EC 3.6.1.54), no gene assigned.